A KEGG organism pathway
Organism: Chlamydia trachomatis L2b/Ams4 (Prokaryotes > Bacteria > Chlamydiota > Chlamydia)
The steps and any description are KEGG's general ones. This genome's genes are matched to them by orthology.

Genes
- L2BAMS4_00220: inner membrane transporter YjeM [K20265]
- L2BAMS4_00770: bifunctional diaminohydroxyphosphoribosylaminopyrimidine deaminase/5-amino-6-(5-phosphoribosylamino)uracil reductase [K11752; EC 3.5.4.26, 1.1.1.193]
- L2BAMS4_00200: oligopeptide ABC transporter substrate-binding protein OppA [K15580]
- L2BAMS4_00201: oligopeptide transporter permease [K15581]
- L2BAMS4_00202: oligopeptide ABC transporter permease OppC [K15582]
- L2BAMS4_00204: dipeptide transporter ATP-binding subunit [K15583]
- L2BAMS4_00203: oligopeptide transporter ATP-binding component [K10823]
- L2BAMS4_00141: putative ABC transporter periplasmic-binding protein [K02035]
- L2BAMS4_00175: putative ABC transporter periplasmic-binding protein [K02035]
- L2BAMS4_00503: putative ABC transporter periplasmic-binding protein [K02035]
- L2BAMS4_00502: microcin C ABC transporter permease YejB [K02033]
- L2BAMS4_00501: microcin C ABC transporter permease [K02034]
- L2BAMS4_00729: oligopeptide transporter ATP-binding component [K02031]
- L2BAMS4_00728: dipeptide transporter ATP-binding subunit [K02032]
- L2BAMS4_00257: putative inner membrane protein translocase component YidC [K03217]
- L2BAMS4_00468: bifunctional preprotein translocase subunit SecD/SecF [K12257]
- L2BAMS4_00327: preprotein translocase subunit SecE [K03073]
- L2BAMS4_00364: preprotein translocase subunit SecG [K03075]
- L2BAMS4_00537: preprotein translocase subunit SecY [K03076]
- L2BAMS4_00785: preprotein translocase subunit YajC [K03210]
- L2BAMS4_00740: preprotein translocase subunit SecA [K03070; EC 7.4.2.8]
- L2BAMS4_00873: signal recognition particle-docking protein FtsY [K03110]
- L2BAMS4_00027: signal recognition particle protein [K03106; EC 3.6.5.4]

The pathway described above: Quorum sensing - Chlamydia trachomatis L2b/Ams4
KEGG pathway ctls02024
Class: Cellular Processes > Cellular community - prokaryotes

Quorum sensing (QS) is a regulatory system that allows bacteria to share information about cell density and adjust gene expression accordingly. All QS bacteria produce and release chemical signal molecules called autoinducers (AIs) that increase in concentration as a function of cell density. The most commonly studied AIs belong to one of the following three categories: acylated homoserine lactones, also referred to as AI-1, used by Gram-negative bacteria; peptide signals, used by Gram-positive bacteria; and AI-2, used by both Gram-negative and Gram-positive bacteria. QS can be divided into at least 4 steps: production of AIs by the bacterial cell; release of AIs, either actively or passively, into the surrounding environment; recognition of AIs by specific receptors; and leading to changes in gene regulation once they exceed a threshold concentration. The processes controlled by QS include virulence, competence, conjugation, antibiotic production, motility, sporulation, and biofilm formation.
